Pentose phosphate pathway - Bdellovibrio bacteriovorus HD100
KEGG pathway bba00030
Organism: Bdellovibrio bacteriovorus HD100 (Prokaryotes > Bacteria > Bdellovibrionota > Bdellovibrio)
Projected from a reference pathway through KEGG orthologs, so not all of it need apply to this organism.
Class: Metabolism > Carbohydrate metabolism

## Pentose phosphate pathway, non-oxidative phase, fructose-6P => ribose-5P (module M00007, complete in this genome)
1. D-Fructose 6-phosphate + D-Glyceraldehyde 3-phosphate <=> D-Erythrose 4-phosphate + D-Xylulose 5-phosphate (R01067, EC 2.2.1.1). Catalysed by transketolase: unnamed protein product (Bd3475).
2. D-Erythrose 4-phosphate + D-Fructose 6-phosphate <=> Sedoheptulose 7-phosphate + D-Glyceraldehyde 3-phosphate. Sedoheptulose 7-phosphate + D-Glyceraldehyde 3-phosphate <=> D-Erythrose 4-phosphate + D-Fructose 6-phosphate (R08575, EC 2.2.1.2). Catalysed by transaldolase: talC (Bd0049).
3. Sedoheptulose 7-phosphate + D-Glyceraldehyde 3-phosphate <=> D-Ribose 5-phosphate + D-Xylulose 5-phosphate (R01641, EC 2.2.1.1). Catalysed by transketolase: unnamed protein product.
4. D-Xylulose 5-phosphate <=> D-Ribulose 5-phosphate. D-Ribulose 5-phosphate <=> D-Xylulose 5-phosphate (R01529, EC 5.1.3.1). Catalysed by ribulose-phosphate 3-epimerase: Bd2756.
5. D-Ribulose 5-phosphate <=> D-Ribose 5-phosphate. D-Ribose 5-phosphate <=> D-Ribulose 5-phosphate (R01056, EC 5.3.1.6). Catalysed by ribose 5-phosphate isomerase B: rpiB (Bd2009).

## Pentose phosphate pathway (Pentose phosphate cycle) (module M00004, partly present)
1. beta-D-Glucose 6-phosphate => D-Glucono-1,5-lactone 6-phosphate. Reaction R02736 or R10907. No gene is listed for this step.
2. D-Glucono-1,5-lactone 6-phosphate => 6-Phospho-D-gluconate. Reaction R02035. No gene is listed for this step.
3. 6-Phospho-D-gluconate => D-Ribulose 5-phosphate. Reaction R01528 or R10221. No gene is listed for this step.
4. D-Ribulose 5-phosphate <=> D-Xylulose 5-phosphate. Reaction R01529 (Bd2756), as in step 4 of module M00007.
5. From the product of step 3: D-Ribulose 5-phosphate <=> D-Ribose 5-phosphate. Reaction R01056 (rpiB), as in step 5 of module M00007.
6. D-Ribose 5-phosphate + D-Xylulose 5-phosphate <=> Sedoheptulose 7-phosphate + D-Glyceraldehyde 3-phosphate. Reaction R01641 (unnamed protein product), as in step 3 of module M00007.
7. Sedoheptulose 7-phosphate + D-Glyceraldehyde 3-phosphate <=> D-Erythrose 4-phosphate + D-Fructose 6-phosphate. Reaction R08575 (talC), as in step 2 of module M00007.
8. D-Erythrose 4-phosphate + D-Xylulose 5-phosphate <=> D-Fructose 6-phosphate + D-Glyceraldehyde 3-phosphate. Reaction R01067 (unnamed protein product), as in step 1 of module M00007.
9. D-Fructose 6-phosphate <=> alpha-D-Glucose 6-phosphate. alpha-D-Glucose 6-phosphate <=> D-Fructose 6-phosphate (R13199, EC 5.3.1.9). Catalysed by glucose-6-phosphate isomerase: pgi (Bd0741).
10. alpha-D-Glucose 6-phosphate <=> beta-D-Glucose 6-phosphate (R02739, EC 5.3.1.9). Catalysed by glucose-6-phosphate isomerase: pgi.

## Further reactions
D-Fructose 6-phosphate => D-Fructose 1,6-bisphosphate. ATP + D-Fructose 6-phosphate <=> ADP + D-Fructose 1,6-bisphosphate (R00756, EC 2.7.1.11). Catalysed by 6-phosphofructokinase 1: unnamed protein product (Bd3384).
D-Fructose 1,6-bisphosphate <=> D-Glyceraldehyde 3-phosphate. D-Fructose 1,6-bisphosphate <=> Glycerone phosphate + D-Glyceraldehyde 3-phosphate (R01068, EC 4.1.2.13). Catalysed by fructose-bisphosphate aldolase, class I: fba (Bd2339).
D-Ribose 5-phosphate <=> 5-Phospho-alpha-D-ribose 1-diphosphate. ATP + D-Ribose 5-phosphate <=> AMP + 5-Phospho-alpha-D-ribose 1-diphosphate (R01049, EC 2.7.6.1). Catalysed by ribose-phosphate pyrophosphokinase: prs (Bd2704).
alpha-D-Glucose 6-phosphate <=> beta-D-Fructose 6-phosphate (R02740, EC 5.3.1.9). Catalysed by glucose-6-phosphate isomerase: pgi.
2-Deoxy-D-ribose 5-phosphate <=> D-Glyceraldehyde 3-phosphate. 2-Deoxy-D-ribose 5-phosphate <=> D-Glyceraldehyde 3-phosphate + Acetaldehyde (R01066, EC 4.1.2.4). Catalysed by deoxyribose-phosphate aldolase: dra (Bd3854).

## Modules complete in this genome
PRPP biosynthesis, ribose-5P => PRPP (M00005)
Pentose phosphate pathway, non-oxidative phase, fructose-6P => ribose-5P (M00007)
